Chalmers_halov2 (helloftroy/PhD-Programs): L-valine degradation I
Organism: an organism or community that the file does not name
4 reactions and 5 genes.
The model file names no subsystems; reactions are grouped by the subsystem or pathway that their identifiers have in BiGG, VMH, KEGG or MetaCyc, so a group may be only a fragment of its pathway.

- (S)-3-hydroxy-isobutanoate + NAD+ -> (S)-methylmalonate-semialdehyde + NADH + H+ in the cytosol. 3-hydroxyisobutyrate dehydrogenase, encoded by TD01GL002193.
- (S)-methylmalonate-semialdehyde + CoA + H2O + NAD+ -> hydrogencarbonate + NADH + Propanoyl-CoA + H+ in the cytosol. methylmalonate-semialdehyde dehydrogenase, encoded by TD01GL002757.
- (S)-3-hydroxy-isobutanoyl-CoA <-> H2O + methylacrylyl-CoA in the cytosol. enoyl-CoA hydratase;3-hydroxy-isobutyryl-CoA hydro-lyase, encoded by TD01GL002194.
- 3-Methyl-2-oxobutanoate + CoA + NAD+ -> CO2 + isobutanoyl-CoA + NADH in the cytosol. 2-oxoisovalerate dehydrogenase;3-methyl-2-oxobutanoate dehydrogenase, encoded by TD01GL001060 or TD01GL000554.